AU3 (SystemsBioinformatics/pub-data): map00350
Organism: Lactiplantibacillus plantarum WCFS1
17 reactions and 35 genes.

reaction | equation | compartment | EC | gene rule | PMID
HPA3MO: 4 hydroxyphenylacetate 3 monooxygenase nadh | H+ + NADH + 4-Hydroxyphenylacetate + O2 => NAD+ + 3-4-Dihydroxyphenylacetate + H2O | cytosol | 1.14.14.9 | lp_0070 | -
SSALx: Succinate-semialdehyde dehydrogenase (NAD) | Succinic semialdehyde + H2O + NAD+ => Succinate + 2 H+ + NADH | cytosol | 1.2.1.16, 1.2.1.24 | (lp_3092) or (lp_2548) | -
SSALy: Succinate-semialdehyde dehydrogenase (NADP) | H2O + NADP+ + Succinic semialdehyde => 2 H+ + Succinate + NADPH | cytosol | 1.2.1.16, 1.2.1.79 | lp_3092 | -
BZALDH: Benzyl alcohol dehydrogenase | Benzyl alcohol + NAD+ <=> H+ + NADH + Benzaldehyde | cytosol | 1.1.1.1, 1.1.1.21, 1.1.1.90 | lp_3545 | -
BZDH: Benzaldehyde dehydrogenase | NAD+ + Benzaldehyde + H2O <=> NADH + Benzoate + 2 H+ | cytosol | 1.2.1.28, 1.2.1.29 | lp_3092 | -
ALDD2y: Aldehyde dehydrogenase (acetaldehyde, NADP) | NADP+ + H2O + Acetaldehyde => NADPH + 2 H+ + Acetate | cytosol | 1.2.1.-, 1.2.1.4, 1.2.1.5 | (lp_3045) or (lp_2568) or (lp_2089) or (lp_0364) or (lp_1668) or (lp_0047) | -
ALDD2x: Aldehyde dehydrogenase (acetaldehyde, NAD) | Acetaldehyde + H2O + NAD+ => 2 H+ + Acetate + NADH | cytosol | 1.2.1.3, 1.2.1.5 | (lp_3092 and lp_0047) or (lp_0047) or (lp_3092) | -
4HOXPACMOF: 4 hydroxyphenylacetate 3 monooxygenase FADH2 | 4-Hydroxyphenylacetate + FADH2 + O2 => 3-4-Dihydroxyphenylacetate + FAD + H2O | cytosol | 1.14.14.9 | lp_0070 | -
ASPO1: L-aspartate oxidase | O2 + H2O + L-Aspartate => Hydrogen peroxide + Ammonium + Oxaloacetate | cytosol | 1.4.3.16, 1.4.3.2 | (lp_0952) or (lp_0055) or (lp_3125) or (lp_1113) or (lp_2733) or (lp_2732) or (lp_3244) or (lp_0244) or (lp_3491) or (lp_0127) or (lp_1425) or (lp_1424) | -
ASPTA: Aspartate transaminase | L-Aspartate + 2-Oxoglutarate <=> L-Glutamate + Oxaloacetate | cytosol | 2.6.1.1 | (lp_2684) or (lp_1739) or (lp_1280) or (lp_0710) or (lp_0874) or (lp_0339) or (lp_2057) | -
LCYSTAT: L-Cysteate:2-oxoglutarate aminotransferase | L-Cysteate + 2-Oxoglutarate <=> 3-Sulfopyruvate + L-Glutamate | cytosol | 2.6.1.1 | lp_1739 | -
HSTPT: Histidinol-phosphate transaminase | 3-(Imidazol-4-yl)-2-oxopropyl phosphate + L-Glutamate => L-Histidinol phosphate + 2-Oxoglutarate | cytosol | 2.6.1.9 | lp_2551 | -
3SALATAi: 3-sulfino-alanine transaminase (irreversible) | H+ + 3-Sulfino-L-alanine + 2-Oxoglutarate => L-Glutamate + 3-Sulfinopyruvate | cytosol | 2.6.1.1 | lp_1739 | -
PHETA1: Phenylalanine transaminase | 2-Oxoglutarate + L-Phenylalanine <=> Phenylpyruvate + L-Glutamate | cytosol | 2.6.1.1, 2.6.1.5, 2.6.1.57 | (lp_1739) or (lp_2551) or (lp_2557) or (lp_2684) or (lp_1280) or (lp_0874) or (lp_0339) or (lp_2057) or (lp_2390) | -
ARAT: Methionine transaminase | 4-Methylthio-2-oxobutanoate + L-Glutamate <=> H+ + 2-Oxoglutarate + L-Methionine | cytosol | 2.6.1.5, 2.6.1.57 | lp_1280 | -
34DHOXPEGOX: 3,4-Dihydroxyphenylethyleneglycol NAD+ oxidoreductase | NADH + H+ + 3,4-Dihydroxymandelaldehyde <=> 3,4-Dihydroxyphenylethyleneglycol + NAD+ | cytosol | 1.1.1.1 | lp_3054 | -
CHOLD: Choline dehydrogenase | NAD+ + Choline C5H14NO => Betaine aldehyde + NADH + H+ | cytosol | 1.1.1, 1.1.1.1 | (lp_3662) or (lp_3051) | -

Genes: lp_0070, lp_3092, lp_2548, lp_3545, lp_1739, lp_3045, lp_2568, lp_2089, lp_0364, lp_1668, lp_0047, lp_0952, lp_0055, lp_3125, lp_1113, lp_2733, lp_2732, lp_3244, lp_0244, lp_3491, lp_0127, lp_1425, lp_1424, lp_2684, lp_1280, lp_0710, lp_0874, lp_0339, lp_2057, lp_2551, lp_3054, lp_3662, lp_3051, lp_2557, lp_2390